Pathway: Aminoacyl-tRNA biosynthesis - Campylobacter jejuni subsp. jejuni 00-2544
KEGG pathway cjen00970
Organism: Campylobacter jejuni subsp. jejuni 00-2544 (Prokaryotes > Bacteria > Campylobacterota > Campylobacter)
Projected from a reference pathway through KEGG orthologs, so not all of it need apply to this organism.
Class: Genetic Information Processing > Translation

[Reactions]
L-Tyrosine => L-Tyrosyl-tRNA(Tyr). ATP + L-Tyrosine + tRNA(Tyr) <=> AMP + Diphosphate + L-Tyrosyl-tRNA(Tyr) (R02918, EC 6.1.1.1). Catalysed by tyrosyl-tRNA synthetase: N755_01271.
L-Alanine => L-Alanyl-tRNA. ATP + L-Alanine + tRNA(Ala) <=> AMP + Diphosphate + L-Alanyl-tRNA (R03038, EC 6.1.1.7). Catalysed by alanyl-tRNA synthetase: N755_00540.
L-Arginine => L-Arginyl-tRNA(Arg). ATP + L-Arginine + tRNA(Arg) <=> AMP + Diphosphate + L-Arginyl-tRNA(Arg) (R03646, EC 6.1.1.19). Catalysed by arginyl-tRNA synthetase: N755_01175.
L-Asparaginyl-tRNA(Asn) => L-Aspartyl-tRNA(Asn). L-Asparaginyl-tRNA(Asn) + L-Glutamate + Orthophosphate + ADP <=> L-Aspartyl-tRNA(Asn) + L-Glutamine + ATP + H2O (R04212, EC 6.3.5.6). Catalysed by aspartyl-tRNA(Asn)/glutamyl-tRNA(Gln) amidotransferase subunit A: gatA (N755_01065); aspartyl-tRNA(Asn)/glutamyl-tRNA(Gln) amidotransferase subunit B: gatB (N755_01198); aspartyl-tRNA(Asn)/glutamyl-tRNA(Gln) amidotransferase subunit C: N755_00430.
L-Cysteine => L-Cysteinyl-tRNA(Cys). ATP + L-Cysteine + tRNA(Cys) <=> AMP + Diphosphate + L-Cysteinyl-tRNA(Cys) (R03650, EC 6.1.1.16). Catalysed by cysteinyl-tRNA synthetase: N755_00822.
Glutaminyl-tRNA => L-Glutamyl-tRNA(Gln). Glutaminyl-tRNA + L-Glutamate + Orthophosphate + ADP <=> L-Glutamyl-tRNA(Gln) + L-Glutamine + ATP + H2O (R03905, EC 6.3.5.7). Catalysed by aspartyl-tRNA(Asn)/glutamyl-tRNA(Gln) amidotransferase subunit A: gatA; aspartyl-tRNA(Asn)/glutamyl-tRNA(Gln) amidotransferase subunit B: gatB; aspartyl-tRNA(Asn)/glutamyl-tRNA(Gln) amidotransferase subunit C: N755_00430.
Glycine => Glycyl-tRNA(Gly). ATP + Glycine + tRNA(Gly) <=> AMP + Diphosphate + Glycyl-tRNA(Gly) (R03654, EC 6.1.1.14). Catalysed by glycyl-tRNA synthetase alpha chain: N755_00731; glycyl-tRNA synthetase beta chain: N755_01234.
L-Histidine => L-Histidyl-tRNA(His). ATP + L-Histidine + tRNA(His) <=> AMP + Diphosphate + L-Histidyl-tRNA(His) (R03655, EC 6.1.1.21). Catalysed by histidyl-tRNA synthetase: N755_00785.
L-Isoleucine => L-Isoleucyl-tRNA(Ile). ATP + L-Isoleucine + tRNA(Ile) <=> AMP + Diphosphate + L-Isoleucyl-tRNA(Ile) (R03656, EC 6.1.1.5). Catalysed by isoleucyl-tRNA synthetase: N755_01066.
L-Leucine => L-Leucyl-tRNA. ATP + L-Leucine + tRNA(Leu) <=> AMP + Diphosphate + L-Leucyl-tRNA (R03657, EC 6.1.1.4). Catalysed by leucyl-tRNA synthetase: N755_01095.
L-Lysine => L-Lysyl-tRNA. ATP + L-Lysine + tRNA(Lys) <=> AMP + Diphosphate + L-Lysyl-tRNA (R03658, EC 6.1.1.6). Catalysed by lysyl-tRNA synthetase, class II: N755_00433.
L-Methionine => L-Methionyl-tRNA. ATP + L-Methionine + tRNA(Met) <=> AMP + Diphosphate + L-Methionyl-tRNA (R03659, EC 6.1.1.10). Catalysed by methionyl-tRNA synthetase: N755_00855.
L-Methionyl-tRNA + 10-Formyltetrahydrofolate <=> Tetrahydrofolate + N-Formylmethionyl-tRNA (R03940, EC 2.1.2.9). Catalysed by methionyl-tRNA formyltransferase: N755_00090.
L-Phenylalanine => L-Phenylalanyl-tRNA(Phe). ATP + L-Phenylalanine + tRNA(Phe) <=> AMP + Diphosphate + L-Phenylalanyl-tRNA(Phe) (R03660, EC 6.1.1.20). Catalysed by phenylalanyl-tRNA synthetase alpha chain: N755_00906; phenylalanyl-tRNA synthetase beta chain: N755_00905.
L-Proline => L-Prolyl-tRNA(Pro). ATP + L-Proline + tRNA(Pro) <=> AMP + Diphosphate + L-Prolyl-tRNA(Pro) (R03661, EC 6.1.1.15). Catalysed by prolyl-tRNA synthetase: N755_00576.
L-Serine => L-Seryl-tRNA(Ser). ATP + L-Serine + tRNA(Ser) <=> AMP + Diphosphate + L-Seryl-tRNA(Ser) (R03662, EC 6.1.1.11). Catalysed by seryl-tRNA synthetase: N755_00422.
L-Threonine => L-Threonyl-tRNA(Thr). ATP + L-Threonine + tRNA(Thr) <=> AMP + Diphosphate + L-Threonyl-tRNA(Thr) (R03663, EC 6.1.1.3). Catalysed by threonyl-tRNA synthetase: N755_00248.
L-Tryptophan => L-Tryptophanyl-tRNA(Trp). ATP + L-Tryptophan + tRNA(Trp) <=> AMP + Diphosphate + L-Tryptophanyl-tRNA(Trp) (R03664, EC 6.1.1.2). Catalysed by tryptophanyl-tRNA synthetase: N755_00421.
L-Valine => L-Valyl-tRNA(Val). ATP + L-Valine + tRNA(Val) <=> AMP + Diphosphate + L-Valyl-tRNA(Val) (R03665, EC 6.1.1.9). Catalysed by valyl-tRNA synthetase: N755_00795.
L-Aspartate => L-Aspartyl-tRNA(Asp). tRNA(Asp) + L-Aspartate + ATP <=> L-Aspartyl-tRNA(Asp) + Diphosphate + AMP (R05577, EC 6.1.1.12). Catalysed by aspartyl-tRNA synthetase: aspS (N755_00672).
L-Glutamate => L-Glutamyl-tRNA(Glu). tRNA(Glu) + L-Glutamate + ATP <=> L-Glutamyl-tRNA(Glu) + Diphosphate + AMP (R05578, EC 6.1.1.17). Catalysed by glutamyl-tRNA synthetase: N755_00861, N755_01338.
L-Serine => L-Seryl-tRNA(Sec). ATP + L-Serine + tRNA(Sec) <=> AMP + Diphosphate + L-Seryl-tRNA(Sec) (R08218, EC 6.1.1.11). Catalysed by seryl-tRNA synthetase: N755_00422.
L-Seryl-tRNA(Sec) => L-Selenocysteinyl-tRNA(Sec). L-Seryl-tRNA(Sec) + Selenophosphoric acid <=> L-Selenocysteinyl-tRNA(Sec) + Orthophosphate (R08219, EC 2.9.1.1). Catalysed by L-seryl-tRNA(Ser) seleniumtransferase: N755_01411.

[Other genes on the map]
N755_01745: tRNA-Ala [K14218]
N755_001780: tRNA-Ala [K14218]
N755_01980: tRNA-Ala [K14218]
N755_02125: tRNA-Ala [K14218]
N755_01017: tRNA-Arg [K14219]
N755_00528: tRNA-Arg [K14219]
N755_01694: tRNA-Arg [K14219]
N755_01695: tRNA-Arg [K14219]
N755_01225: tRNA-Asn [K14220]
N755_02210: tRNA-Asp [K14221]
N755_02230: tRNA-Asp [K14221]
N755_01647: tRNA-Cys [K14222]
N755_00604: tRNA-Gln [K14223]
N755_02220: tRNA-Arg [K14224]
N755_00211: tRNA-Glu [K14224]
N755_00503: tRNA-Gly [K14225]
N755_00896: tRNA-Gly [K14225]
N755_01645: tRNA-Gly [K14225]
N755_01696: tRNA-His [K14226]
N755_001785: tRNA-Ile [K14227]
N755_01985: tRNA-Ile [K14227]
N755_02130: tRNA-Ile [K14227]
N755_01693: tRNA-Leu [K14228]
N755_00895: tRNA-Leu [K14228]
N755_00944: tRNA-Leu [K14228]
N755_01646: tRNA-Leu [K14228]
N755_02225: tRNA-Lys [K14229]
N755_02240: tRNA-Lys [K14229]
N755_00603: tRNA-Met [K14230]
N755_01282: tRNA-Met [K14230]
N755_01743: tRNA-Met [K14230]
N755_01332: tRNA-Phe [K14231]
N755_01697: tRNA-Pro [K14232]
N755_01389: tRNA-Ser [K14233]
N755_01648: tRNA-Ser [K14233]
N755_01744: tRNA-Ser [K14233]
N755_00501: tRNA-Thr [K14234]
N755_00504: tRNA-Thr [K14234]
N755_00507: tRNA-Trp [K14235]
N755_00502: tRNA-Tyr [K14236]
N755_01746: tRNA-Val [K14237]
N755_02215: tRNA-Val [K14237]
N755_02235: tRNA-Val [K14237]
N755_01531: tRNA-Sec [K14238]
